One subsystem of LPlantarum (Anna-cell/mimeco), a genome-scale metabolic model of an organism or community that the file does not name: 21 reactions and 1 gene.

reaction | equation | compartment | EC | gene rule | PMID
CDP-choline:1,2-diacyl-sn-glycerol cholinephosphotransferase | CDPcholine + 1,2-Diacyl-sn-glycerol => H+ + CMP + Lecithin | cytosol | 2.7.8.2, 2.7.8.16 | WP_003640988.1 | -
Acyl-CoA:2-acyl-sn-glycerol-3-phosphate O-acyltransferase | Acyl-CoA + 2-Acyl-sn-glycerol 3-phosphate => H+ + CoA + 1,2-diacyl-sn-glycerol 3-phosphate | cytosol | 2.3.1.51 | - | -
CDP-choline:1-alkyl-2-acetylglycerol cholinephosphotransferase | CDPcholine + 1-Alkyl-2-acetyl-sn-glycerol <=> H+ + CMP + 2-Acetyl-1-alkyl-sn-glycero-3-phosphocholine | cytosol | 2.7.8.2, 2.7.8.16 | WP_003640988.1 | -
CMP-N-trimethyl-2-aminoethylphosphonate:1,2-diacylglycerol cholinephosphotransferase | 1,2-Diacyl-sn-glycerol + CMP-2-trimethylaminoethylphosphonate <=> H+ + CMP + Diacylglyceryl-2-trimethylaminoethylphosphonate | cytosol | 2.7.8.2, 2.7.8.16 | WP_003640988.1 | -
rxn07266 | CDPcholine + 1-Alkyl-2-acylglycerol <=> H+ + CMP + 1-Radyl-2-acyl-sn-glycero-3-phosphocholine | cytosol | 2.7.8.2, 2.7.8.16 | WP_003640988.1 | -
1-tetradecanoyl-sn-glycerol 3-phosphate O-acyltransferase (n-C12:0) | H+ + Dodecanoyl-ACP + 1-dodecanoyl-sn-glycerol 3-phosphate => ACP + 1,2-didodecanoyl-sn-glycerol 3-phosphate | cytosol | 2.3.1.51 | - | -
1-tetradecanoyl-sn-glycerol 3-phosphate O-acyltransferase (n-C14:0) | H+ + Myristoyl-ACP + 1-tetradecanoyl-sn-glycerol 3-phosphate <=> ACP + 1,2-ditetradecanoyl-sn-glycerol 3-phosphate | cytosol | 2.3.1.51 | - | -
1-tetradec-7-enoyl-sn-glycerol 3-phosphate O-acyltransferase (n-C14:1) | Tetradecenoyl-ACP + 1-tetradec-7-enoyl-sn-glycerol 3-phosphate => ACP + 1,2-ditetradec-7-enoyl-sn-glycerol 3-phosphate | cytosol | 2.3.1.51 | - | -
1-hexadecanoyl-sn-glycerol 3-phosphate O-acyltransferase (n-C16:0) | Palmitoyl-ACP + 1-hexadecanoyl-sn-glycerol 3-phosphate => ACP + 1,2-dihexadecanoyl-sn-glycerol 3-phosphate | cytosol | 2.3.1.51 | - | -
1-hexadec-7-enoyl-sn-glycerol 3-phosphate O-acyltransferase (n-C16:1) | Hexadecenoyl-ACP + 1-hexadec-9-enoyl-sn-glycerol 3-phosphate => ACP + 1,2-dihexadec-9-enoyl-sn-glycerol 3-phosphate | cytosol | 2.3.1.51 | - | -
1-octadecanoyl-sn-glycerol 3-phosphate O-acyltransferase (n-C18:0) | H+ + Octadecanoyl-ACP + 1-octadecanoyl-sn-glycerol 3-phosphate => ACP + 1,2-dioctadecanoyl-sn-glycerol 3-phosphate | cytosol | 2.3.1.51 | - | -
1-octadec-7-enoyl-sn-glycerol 3-phosphate O-acyltransferase (n-C18:1) | Octadecenoyl-ACP + 1-octadec-11-enoyl-sn-glycerol 3-phosphate => ACP + 1,2-dioctadec-11-enoyl-sn-glycerol 3-phosphate | cytosol | 2.3.1.51 | - | -
palmitoyl-1-acylglycerol-3-phosphate O-acyltransferase | Palmitoyl-CoA + 1-hexadecanoyl-sn-glycerol 3-phosphate => CoA + 1,2-dihexadecanoyl-sn-glycerol 3-phosphate | cytosol | 2.3.1.51 | - | -
myristoyl-1-acylglycerol-3-phosphate O-acyltransferase | H+ + Myristoyl-CoA + 1-tetradecanoyl-sn-glycerol 3-phosphate => CoA + 1,2-ditetradecanoyl-sn-glycerol 3-phosphate | cytosol | 2.3.1.51 | - | -
stearoyl-1-acylglycerol-3-phosphate O-acyltransferase | H+ + strcoa + 1-octadecanoyl-sn-glycerol 3-phosphate => CoA + 1,2-dioctadecanoyl-sn-glycerol 3-phosphate | cytosol | 2.3.1.51 | - | -
isoheptadecanoyl-1-acylglycerol-3-phosphate O-acyltransferase | fa11coa + 1-isoheptadecanoyl-sn-glycerol 3-phosphate => H+ + CoA + 1,2-diisoheptadecanoyl-sn-glycerol 3-phosphate | cytosol | 2.3.1.51 | - | -
anteisoheptadecanoyl-1-acylglycerol-3-phosphate O-acyltransferase | fa12coa + 1-anteisoheptadecanoyl-sn-glycerol 3-phosphate => H+ + CoA + 1,2-dianteisoheptadecanoyl-sn-glycerol 3-phosphate | cytosol | 2.3.1.51 | - | -
isotetradecanoyl-1-acylglycerol-3-phosphate O-acyltransferase | fa1coa + 1-isotetradecanoyl-sn-glycerol 3-phosphate => H+ + CoA + 1,2-diisotetradecanoyl-sn-glycerol 3-phosphate | cytosol | 2.3.1.51 | - | -
isopentadecanoyl-1-acylglycerol-3-phosphate O-acyltransferase | fa3coa + 1-isopentadecanoyl-sn-glycerol 3-phosphate => H+ + CoA + 1,2-diisopentadecanoyl-sn-glycerol 3-phosphate | cytosol | 2.3.1.51 | - | -
anteisopentadecanoyl-1-acylglycerol-3-phosphate O-acyltransferase | fa4coa + 1-anteisopentadecanoyl-sn-glycerol 3-phosphate => H+ + CoA + 1,2-dianteisopentadecanoyl-sn-glycerol 3-phosphate | cytosol | 2.3.1.51 | - | -
isohexadecanoyl-1-acylglycerol-3-phosphate O-acyltransferase | fa6coa + 1-isohexadecanoyl-sn-glycerol 3-phosphate => H+ + CoA + 1,2-diisohexadecanoyl-sn-glycerol 3-phosphate | cytosol | 2.3.1.51 | - | -

Subsystem: anandamide biosynthesis I